Murein Biosynthesis in an organism or community that the file does not name
Subsystem of SRR9220228.asm1 (Gibbons-Lab/2021_microbiome_course_data), a genome-scale metabolic model of an organism or community that the file does not name. It holds 15 reactions and 19 genes.
The model file names no subsystems; reactions are grouped by the subsystem or pathway that their identifiers have in BiGG, VMH, KEGG or MetaCyc, so a group may be only a fragment of its pathway.

reaction | equation | compartment | EC | gene rule | PMID
MPTG: Murein polymerizing transglycosylase | 2 Undecaprenyl-diphospho-N-acetylmuramoyl-(N-acetylglucosamine)-L-ala-D-glu-meso-2,6-diaminopimeloyl-D-ala-D-ala [cytosol] -> 2 H+ [cytosol] + Two linked disacharide pentapeptide murein units (uncrosslinked, middle of chain) [periplasm] + 2 Undecaprenyl diphosphate [cytosol] | several | - | k141_116_127 or k141_229_69 or k141_412_107 or k141_412_44 or (k141_116_127 and k141_216_126) or (k141_216_126 and k141_229_69) or (k141_216_126 and k141_412_44) or (k141_116_127 and k141_216_126 and k141_412_102) or (k141_216_126 and k141_229_69 and k141_412_102) or (k141_216_126 and k141_412_102 and k141_412_44) or (k141_216_126 and k141_412_102 and k141_505_86) | -
MCTP1App: Murein crosslinking transpeptidase 1A:(A2pm->D-ala) (periplasm) | Two linked disacharide pentapeptide murein units (uncrosslinked, middle of chain) -> D-Alanine + Two disacharide linked murein units, pentapeptide crosslinked tetrapeptide (A2pm->D-ala) (middle of chain) | periplasm | - | k141_116_127 or k141_412_107 or k141_412_44 or k141_484_102 or (k141_116_127 and k141_412_107 and k141_484_102) or (k141_412_107 and k141_412_44 and k141_484_102) | -
MDDCP1pp: Murein D,D-carboxypeptidase (murein5px4p) (periplasm) | H2O + Two disacharide linked murein units, pentapeptide crosslinked tetrapeptide (A2pm->D-ala) (middle of chain) -> D-Alanine + Two disacharide linked murein units, tetrapeptide corsslinked tetrapeptide (A2pm->D-ala) (middle of chain) | periplasm | 3.4.16.4 | k141_204_93 or k141_229_155 or k141_425_290 or k141_484_99 or k141_505_60 or k141_69_3 | -
MLDCP1App: Murein L,D-carboxypeptidase (murein5px4p) (periplasm) | H2O + Two disacharide linked murein units, pentapeptide crosslinked tetrapeptide (A2pm->D-ala) (middle of chain) -> D-Alanyl-D-alanine + Two disacharide linked murein units, tripeptide crosslinked tetrapeptide (A2pm->D-ala) (middle of chain) | periplasm | 3.4.17.13 | k141_204_70 or k141_216_255 or k141_216_83 or k141_221_30 or k141_425_283 | -
MCTP1Bpp: Murein crosslinking transpeptidase 1B:(A2pm->A2pm) (periplasm) | Two linked disacharide pentapeptide murein units (uncrosslinked, middle of chain) -> D-Alanyl-D-alanine + Two disacharide linked murein units, pentapeptide corsslinked tripeptide (A2pm->A2pm) (middle of chain) | periplasm | - | k141_116_127 or k141_216_255 or k141_221_30 or k141_412_44 or k141_484_102 | -
MLDCP3App: Murein L,D-carboxypeptidase (murein5px3p) (periplasm) | H2O + Two disacharide linked murein units, pentapeptide corsslinked tripeptide (A2pm->A2pm) (middle of chain) -> D-Alanyl-D-alanine + Two disacharide linked murein units, tripeptide crosslinked tripeptide (A2pm->A2pm) (middle of chain) | periplasm | 3.4.17.13 | k141_204_70 or k141_216_255 or k141_216_83 or k141_221_30 or k141_425_283 | -
MDDCP3pp: Murein D,D-carboxypeptidase (murein5p5p) (periplasm) | H2O + Two linked disacharide pentapeptide murein units (uncrosslinked, middle of chain) -> D-Alanine + Two linked disacharide pentapeptide and tetrapeptide murein units (uncrosslinked, middle of chain) | periplasm | 3.4.16.4 | k141_204_93 or k141_229_155 or k141_425_290 or k141_484_99 or k141_505_60 or k141_69_3 | -
MDDCP4pp: Murein D,D-carboxypeptidase (murein5p4p) (periplasm) | H2O + Two linked disacharide pentapeptide and tetrapeptide murein units (uncrosslinked, middle of chain) -> D-Alanine + Two linked disacharide tetrapeptide murein units (uncrosslinked, middle of chain) | periplasm | 3.4.16.4 | k141_204_93 or k141_229_155 or k141_425_290 or k141_484_99 or k141_505_60 or k141_69_3 | -
MLDCP1Bpp: Murein L,D-carboxypeptidase (murein4p4p) (periplasm) | H2O + Two linked disacharide tetrapeptide murein units (uncrosslinked, middle of chain) -> D-Alanine + Two linked disacharide tetrapeptide and tripeptide murein units (uncrosslinked, middle of chain) | periplasm | 3.4.17.13 | k141_204_70 or k141_216_255 or k141_216_83 or k141_221_30 or k141_425_283 | -
MLDCP2Bpp: Murein L,D-carboxypeptidase (murein4p3p) (periplasm) | H2O + Two linked disacharide tetrapeptide and tripeptide murein units (uncrosslinked, middle of chain) -> D-Alanine + Two linked disacharide tripeptide murein units (uncrosslinked, middle of chain) | periplasm | 3.4.17.13 | k141_204_70 or k141_216_255 or k141_216_83 or k141_221_30 or k141_425_283 | -
MLDCP2App: Murein L,D-carboxypeptidase (murein5p5p) (periplasm) | H2O + Two linked disacharide pentapeptide murein units (uncrosslinked, middle of chain) -> D-Alanyl-D-alanine + Two linked disacharide pentapeptide and tripeptide murein units (uncrosslinked, middle of chain) | periplasm | 3.4.17.13 | k141_204_70 or k141_216_255 or k141_216_83 or k141_221_30 or k141_425_283 | -
MDDCP5pp: Murein D,D-carboxypeptidase (murein5p3p) (periplasm) | H2O + Two linked disacharide pentapeptide and tripeptide murein units (uncrosslinked, middle of chain) -> D-Alanine + Two linked disacharide tetrapeptide and tripeptide murein units (uncrosslinked, middle of chain) | periplasm | 3.4.16.4 | k141_204_93 or k141_229_155 or k141_425_290 or k141_484_99 or k141_505_60 or k141_69_3 | -
MPTG2: Murein polymerizing transglycosylase 2 (three linked units) | Two linked disacharide pentapeptide murein units (uncrosslinked, middle of chain) [periplasm] + Undecaprenyl-diphospho-N-acetylmuramoyl-(N-acetylglucosamine)-L-ala-D-glu-meso-2,6-diaminopimeloyl-D-ala-D-ala [cytosol] -> H+ [cytosol] + Three linked disacharide pentapeptide murein units (uncrosslinked, middle of chain) [periplasm] + Undecaprenyl diphosphate [cytosol] | several | - | k141_116_127 or k141_229_69 or k141_412_44 or (k141_116_127 and k141_216_126) or (k141_216_126 and k141_229_69) or (k141_216_126 and k141_412_44) or (k141_116_127 and k141_216_126 and k141_412_102) or (k141_216_126 and k141_229_69 and k141_412_102) or (k141_216_126 and k141_412_102 and k141_412_44) or (k141_216_126 and k141_412_102 and k141_505_86) | -
MCTP2App: Murein crosslinking transpeptidase 1A:(A2pm->D-ala) (periplasm) | Three linked disacharide pentapeptide murein units (uncrosslinked, middle of chain) -> 2 D-Alanine + Three disacharide linked murein units (pentapeptide crosslinked tetrapeptide (A2pm->D-ala) tetrapeptide corsslinked tetrapeptide (A2pm->D-ala)) (middle of chain) | periplasm | - | k141_116_127 or k141_412_107 or k141_412_44 or k141_484_102 or (k141_116_127 and k141_412_107 and k141_484_102) or (k141_412_107 and k141_412_44 and k141_484_102) | -
MDDCP2pp: Murein D,D-carboxypeptidase (murein5px4px4p) (periplasm) | H2O + Three disacharide linked murein units (pentapeptide crosslinked tetrapeptide (A2pm->D-ala) tetrapeptide corsslinked tetrapeptide (A2pm->D-ala)) (middle of chain) -> D-Alanine + Three disacharide linked murein units (tetrapeptide crosslinked tetrapeptide (A2pm->D-ala) & tetrapeptide corsslinked tetrapeptide (A2pm->D-ala)) (middle of chain) | periplasm | 3.4.16.4 | k141_204_93 or k141_229_155 or k141_425_290 or k141_484_99 or k141_505_60 or k141_69_3 | -